One subsystem of bin24.fa_assembly.RAST.mdl (vicru93/Community-scale-metabolic-modelling-in-AD), a genome-scale metabolic model of an organism or community that the file does not name: 4 reactions and 2 genes.
The model file names no subsystems; reactions are grouped by the subsystem or pathway that their identifiers have in BiGG, VMH, KEGG or MetaCyc, so a group may be only a fragment of its pathway.

reaction | equation | compartment | EC | gene rule | PMID
iron (II) transport via diffusion (extracellular to periplasm) | Fe2+ [cytosol] <-> Fe2+ [extracellular space] | several | - | bin24.fa_assembly.RAST.CDS.683_mRNA and bin24.fa_assembly.RAST.CDS.683 | -
H2Ot5 | H2O [extracellular space] <-> H2O [cytosol] | several | - | - | -
O2 transport via diffusion | O2 [extracellular space] -> O2 [cytosol] | several | - | - | -
TYRt6 | H+ [extracellular space] + L-Tyrosine [extracellular space] -> H+ [cytosol] + L-Tyrosine [cytosol] | several | 2.A.3.1.- | - | -

Genes: bin24.fa_assembly.RAST.CDS.683_mRNA, bin24.fa_assembly.RAST.CDS.683

Subsystem: Transport, Mitochondrial